# Base excision repair - Salmonella enterica subsp. enterica serovar Agona SL483
KEGG pathway sea03410
Organism: Salmonella enterica subsp. enterica serovar Agona SL483 (Prokaryotes > Bacteria > Enterobacteria > Salmonella)
The steps and any description are KEGG's general ones. This genome's genes are matched to them by orthology.
Class: Genetic Information Processing > Replication and repair

Genes
* nth (SeAg_B1721): endonuclease III [K10773; EC 3.2.2.-, 4.2.99.18]
* ung (SeAg_B2757): uracil-DNA glycosylase [K03648; EC 3.2.2.27]
* mutY (SeAg_B3274): A/G-specific adenine glycosylase [K03575; EC 3.2.2.31]
* mutM (SeAg_B3943): formamidopyrimidine-DNA glycosylase [K10563; EC 3.2.2.23, 4.2.99.18]
* SeAg_B0762: endonuclease VIII [K05522; EC 3.2.2.-, 4.2.99.18]
* SeAg_B2252: dna-3-methyladenine glycosylase 2 [K01247; EC 3.2.2.21]
* SeAg_B3856: dna-3-methyladenine glycosylase 1 [K01246; EC 3.2.2.20]
* SeAg_B3398: G/U mismatch-specific DNA glycosylase [K03649; EC 3.2.2.28]
* xth (SeAg_B1873): exodeoxyribonuclease III [K01142; EC 3.1.11.2]
* SeAg_B2351: endonuclease 4 [K01151; EC 3.1.21.2]
* SeAg_B4231: DNA polymerase I [K02335; EC 2.7.7.7]
* recJ (SeAg_B3198): single-stranded-DNA-specific exonuclease RecJ [K07462; EC 3.1.-.-]
* ligA (SeAg_B2571): DNA ligase, NAD-dependent [K01972; EC 6.5.1.2]
* ligA (SeAg_B3956): NAD-dependent DNA ligase adenylation domain protein [K01972; EC 6.5.1.2]
